ModelinRefCondition_fadh2_c (bgoli/cbmpy-dev): Fructose and mannose metabolism
Organism: an organism or community that the file does not name
3 reactions.
The model file names no subsystems; reactions are grouped by the subsystem or pathway that their identifiers have in BiGG, VMH, KEGG or MetaCyc, so a group may be only a fragment of its pathway.

reaction | equation | compartment | EC | gene rule | PMID
GFUCS: GDP-L-fucose synthase | H+ + NADPH + GDP-4-dehydro-6-deoxy-D-mannose -> NADP+ + GDP-L-fucose | cytosol | 1.1.1.271 | - | -
FBA2: D-Fructose 1-phosphate D-glyceraldehyde-3-phosphate-lyase | D-Fructose 1-phosphate <-> D-Glyceraldehyde + Dihydroxyacetone phosphate | cytosol | 4.1.2.13 | - | -
MAN1PT: mannose-1-phosphate guanylyltransferase | H+ + GTP + D-Mannose 1-phosphate -> Diphosphate + GDP-D-mannose | cytosol | 2.7.7.13 | - | -